AGORA2 Enterococcus faecalis UAA1014: Pyrimidine synthesis
Organism: Enterococcus faecalis UAA1014
22 reactions and 16 genes.

1. Carbamoyl-Phosphate Synthase (Glutamine-Hydrolysing), EC 6.3.5.5
   2 ATP + L-glutamine + H2O + Bicarbonate -> 2 ADP + Carbamoyl phosphate + L-glutamate + 2 H+ + phosphate  (cytosol)
   Genes: 1158546.3.1660_1.peg or 1158546.3.1661_4.peg

2. aspartate carbamoyltransferase, EC 2.1.3.2
   L-aspartate + Carbamoyl phosphate -> N-Carbamoyl-L-aspartate + H+ + phosphate  (cytosol)
   Genes: 1158546.3.1663_5.peg

3. Dihydroorotase, EC 3.5.2.3
   (S)-dihydroorotate + H2O <-> N-Carbamoyl-L-aspartate + H+  (cytosol)
   Genes: 1158546.3.1662_6.peg

4. CTP Synthase (Glutamine), EC 6.3.4.2
   ATP + L-glutamine + H2O + UTP -> ADP + CTP + L-glutamate + 2 H+ + phosphate  (cytosol)
   Genes: 1158546.3.1165_19.peg

5. Fumarate dependent DHORD, EC 1.3.98.1
   (S)-dihydroorotate + Fumarate -> Orotate + Succinate  (cytosol)
   Genes: 1158546.3.2182_8.peg or 1158546.3.370_9.peg

6. Orotidine-5-phosphate pyrophosphate phosphoribosyltransferase, EC 2.4.2.10
   Orotate + 5-Phospho-alpha-D-ribose 1-diphosphate -> Orotidine 5-phosphate + Diphosphate  (cytosol)
   Genes: 1158546.3.1656_13.peg

7. Orotidine-5-Phosphate Decarboxylase, EC 4.1.1.23
   H+ + Orotidine 5-phosphate -> CO2 + UMP  (cytosol)
   Genes: 1158546.3.1657_14.peg

8. Uridine Kinase (ATP:Uridine), EC 2.7.1.213, 2.7.1.48
   ATP + Uridine -> ADP + H+ + UMP  (cytosol)
   Genes: U9O_RS07140

9. cytidine kinase (dCTP:Cytidine), EC 2.7.1.48
   Cytidine + dCTP -> CMP + dCDP + H+  (cytosol)
   Genes: U9O_RS07140

10. cytidine kinase (dUTP:Cytidine), EC 2.7.1.48
   Cytidine + dUTP -> CMP + dUDP + H+  (cytosol)
   Genes: U9O_RS07140

11. cytidine kinase (dATP:Cytidine), EC 2.7.1.48
   Cytidine + dATP -> CMP + dADP + H+  (cytosol)
   Genes: U9O_RS07140

12. cytidine kinase (dGTP:Cytidine), EC 2.7.1.48
   Cytidine + dGTP -> CMP + dGDP + H+  (cytosol)
   Genes: U9O_RS07140

13. cytidine kinase (dTTP:Cytidine), EC 2.7.1.48
   Cytidine + dTTP -> CMP + dTDP + H+  (cytosol)
   Genes: U9O_RS07140

14. uridine kinase (GTP:Uridine), EC 2.7.1.48
   GTP + Uridine -> GDP + H+ + UMP  (cytosol)
   Genes: U9O_RS07140

15. uridine kinase (ITP:Uridine), EC 2.7.1.48
   ITP(3-) + Uridine -> H+ + IDP(3-) + UMP  (cytosol)
   Genes: U9O_RS07140

16. uridine kinase (UTP:Uridine), EC 2.7.1.48
   Uridine + UTP -> H+ + UDP + UMP  (cytosol)
   Genes: U9O_RS07140

17. uridine kinase (dCTP:Uridine), EC 2.7.1.48
   dCTP + Uridine -> dCDP + H+ + UMP  (cytosol)
   Genes: U9O_RS07140

18. uridine kinase (dUTP:Uridine), EC 2.7.1.48
   dUTP + Uridine -> dUDP + H+ + UMP  (cytosol)
   Genes: U9O_RS07140

19. uridine kinase (dATP:Uridine), EC 2.7.1.48
   dATP + Uridine -> dADP + H+ + UMP  (cytosol)
   Genes: U9O_RS07140

20. uridine kinase (dGTP:Uridine), EC 2.7.1.48
   dGTP + Uridine -> dGDP + H+ + UMP  (cytosol)
   Genes: U9O_RS07140

21. uridine kinase (dTTP:Uridine), EC 2.7.1.48
   dTTP + Uridine -> dTDP + H+ + UMP  (cytosol)
   Genes: U9O_RS07140

22. yUMP synthetase, EC 4.2.1.70
   alpha-D-Ribose 5-phosphate + uracil <-> H2O + Pseudouridine 5-phosphate  (cytosol)
   Genes: (U9O_RS09765 and (U9O_RS04815 or U9O_RS16075)) or unknown genes and U9O_RS11565 and U9O_RS10670 and U9O_RS06450 and unknown gene)